# Cyanoamino acid metabolism - Marinobacter sp. LQ44
KEGG pathway mlq00460
Organism: Marinobacter sp. LQ44 (Prokaryotes > Bacteria > other Gammaproteobacteria > Marinobacter)
The steps and any description are KEGG's general ones. This genome's genes are matched to them by orthology.
Class: Metabolism > Metabolism of other amino acids

Reactions:
  Formamide => Ammonia. Formamide + H2O <=> Formate + Ammonia (R00524, EC 3.5.1.49). Catalysed by formamidase: ASQ50_11065.
  L-Asparagine => L-Aspartate. L-Asparagine + H2O <=> L-Aspartate + Ammonia (R00485, EC 3.5.1.1). Catalysed by L-asparaginase: ASQ50_12430.
  3-Cyano-L-alanine => gamma-Glutamyl-beta-cyanoalanine. 3-Cyano-L-alanine + L-Glutamate <=> gamma-Glutamyl-beta-cyanoalanine + H2O (R03970, EC 2.3.2.2). Catalysed by gamma-glutamyltranspeptidase / glutathione hydrolase: ggt (ASQ50_02985).
  3-Aminopropiononitrile => gamma-Glutamyl-beta-aminopropiononitrile. 3-Aminopropiononitrile + L-Glutamate <=> gamma-Glutamyl-beta-aminopropiononitrile + H2O (R03971, EC 2.3.2.2). Catalysed by gamma-glutamyltranspeptidase / glutathione hydrolase: ggt.
  Glycine <=> L-Serine. 5,10-Methylenetetrahydrofolate + Glycine + H2O <=> Tetrahydrofolate + L-Serine (R00945, EC 2.1.2.1). Catalysed by glycine hydroxymethyltransferase: glyA (ASQ50_15245).
